D-Glutamine and D-glutamate metabolism in Limosilactobacillus reuteri
Subsystem of Lactobacillus reuteri strain KLR2004 (Tjmoutinho/Lactobacillus), a genome-scale metabolic model of Limosilactobacillus reuteri. It holds 3 reactions and 3 genes.
The model file names no subsystems; reactions are grouped by the subsystem or pathway that their identifiers have in BiGG, VMH, KEGG or MetaCyc, so a group may be only a fragment of its pathway.

1. glutamate racemase (rxn00193_c), EC 5.1.1.3
   L-Glutamate ⇌ D-Glutamate  (cytosol)
   Genes: 1598_._304_._peg_._295 or 1598_._304_._peg_._1279

2. UDP-N-acetylmuramoyl-L-alanine:D-glutamate ligase(ADP-forming) (rxn02008_c), EC 6.3.2.9
   ATP + D-Glutamate + UDP-N-acetylmuramoyl-L-alanine → ADP + Phosphate + H+ + UDP-N-acetylmuramoyl-L-alanyl-D-glutamate  (cytosol)
   Genes: 1598_._304_._peg_._432

3. UDP-N-acetylmuramate:L-alanine ligase (ADP-forming) (rxn02286_c), EC 6.3.2.8
   ATP + L-Alanine + UDP-MurNAc → ADP + Phosphate + H+ + UDP-N-acetylmuramoyl-L-alanine  (cytosol)